m9-EX_glc_e7.44-EX_h2o2_e0.5-oxidative_stress_60minContext_Model (extrevaro/e-merlin): Purine and Pyrimidine Biosynthesis
Organism: Pseudomonas putida KT2440
23 reactions and 20 genes.
The model file names no subsystems; reactions are grouped by the subsystem or pathway that their identifiers have in BiGG, VMH, KEGG or MetaCyc, so a group may be only a fragment of its pathway.

1. Aspartate carbamoyltransferase (ASPCT), EC 2.1.3.2
   L-Aspartate + Carbamoyl phosphate → N-Carbamoyl-L-aspartate + H+ + Phosphate  (cytosol)
   Genes: PP_4998 and PP_4999

2. Dihydroorotase (DHORTS), EC 3.5.2.3
   (S)-Dihydroorotate + H2O ⇌ N-Carbamoyl-L-aspartate + H+  (cytosol)
   Genes: PP_1086

3. CTP synthase (glutamine) (CTPS2), EC 6.3.4.2
   ATP C10H12N5O13P3 + L-Glutamine + H2O + UTP C9H11N2O15P3 → ADP C10H12N5O10P2 + CTP C9H12N3O14P3 + L-Glutamate + 2 H+ + Phosphate  (cytosol)
   Genes: PP_1610

4. Dihydoorotic acid dehydrogenase (quinone8) (DHORD2)
   (S)-Dihydroorotate + Ubiquinone-8 → Orotate C5H3N2O4 + Ubiquinol-8  (cytosol)
   Genes: PP_2095

5. Orotate phosphoribosyltransferase (ORPT), EC 2.4.2.10
   Orotidine 5'-phosphate + Diphosphate ⇌ Orotate C5H3N2O4 + 5-Phospho-alpha-D-ribose 1-diphosphate  (cytosol)
   Genes: PP_5291

6. Glutamine phosphoribosyldiphosphate amidotransferase (GLUPRT), EC 2.4.2.14
   L-Glutamine + H2O + 5-Phospho-alpha-D-ribose 1-diphosphate → L-Glutamate + Diphosphate + 5-Phospho-beta-D-ribosylamine  (cytosol)
   Genes: PP_2000

7. Phosphoribosylglycinamide formyltransferase (GARFT), EC 2.1.2.2
   10-Formyltetrahydrofolate + N1-(5-Phospho-D-ribosyl)glycinamide ⇌ N2-Formyl-N1-(5-phospho-D-ribosyl)glycinamide + H+ + 5,6,7,8-Tetrahydrofolate  (cytosol)
   Genes: PP_1664

8. Phosphoribosylformylglycinamidine synthase (PRFGS), EC 6.3.5.3
   ATP C10H12N5O13P3 + N2-Formyl-N1-(5-phospho-D-ribosyl)glycinamide + L-Glutamine + H2O → ADP C10H12N5O10P2 + 2-(Formamido)-N1-(5-phospho-D-ribosyl)acetamidine + L-Glutamate + H+ + Phosphate  (cytosol)
   Genes: PP_1037

9. Phosphoribosylaminoimidazole synthase (PRAIS), EC 6.3.3.1
   ATP C10H12N5O13P3 + 2-(Formamido)-N1-(5-phospho-D-ribosyl)acetamidine → ADP C10H12N5O10P2 + 5-amino-1-(5-phospho-D-ribosyl)imidazole + 2 H+ + Phosphate  (cytosol)
   Genes: PP_1665

10. Phosphoribosylaminoimidazole carboxylase (AIRC2), EC 6.3.4.18
   5-amino-1-(5-phospho-D-ribosyl)imidazole + ATP C10H12N5O13P3 + Bicarbonate → 5-phosphoribosyl-5-carboxyaminoimidazole + ADP C10H12N5O10P2 + H+ + Phosphate  (cytosol)
   Genes: PP_5335

11. Phosphoribosylaminoimidazole carboxylase (mutase rxn) (AIRC3), EC 5.4.99.18
   5-amino-1-(5-phospho-D-ribosyl)imidazole-4-carboxylate ⇌ 5-phosphoribosyl-5-carboxyaminoimidazole  (cytosol)
   Genes: PP_5336

12. Phosphoribosylaminoimidazolecarboxamide formyltransferase (AICART), EC 2.1.2.3
   10-Formyltetrahydrofolate + 5-Amino-1-(5-Phospho-D-ribosyl)imidazole-4-carboxamide ⇌ 5-Formamido-1-(5-phospho-D-ribosyl)imidazole-4-carboxamide + 5,6,7,8-Tetrahydrofolate  (cytosol)
   Genes: PP_4822

13. IMP cyclohydrolase (IMPC), EC 2.1.2.3, 3.5.4.10
   IMP C10H11N4O8P + H2O ⇌ 5-Formamido-1-(5-phospho-D-ribosyl)imidazole-4-carboxamide  (cytosol)
   Genes: PP_4822

14. GAR transformylase-T (GART), EC 2.1.2, 2.1.2.-
   ATP C10H12N5O13P3 + Formate + N1-(5-Phospho-D-ribosyl)glycinamide → ADP C10H12N5O10P2 + N2-Formyl-N1-(5-phospho-D-ribosyl)glycinamide + H+ + Phosphate  (cytosol)
   Genes: PP_1457

15. IMP dehydrogenase (IMPD), EC 1.1.1.205
   IMP C10H11N4O8P + H2O + NAD+ → H+ + NADH + Xanthosine 5'-phosphate  (cytosol)
   Genes: PP_1031

16. GMP synthase (GMPS2), EC 6.3.5.2
   ATP C10H12N5O13P3 + L-Glutamine + H2O + Xanthosine 5'-phosphate → AMP C10H12N5O7P + L-Glutamate + 2 H+ + GMP C10H12N5O8P + Diphosphate  (cytosol)
   Genes: PP_1032

17. Orotidine-5'-phosphate decarboxylase (OMPDC), EC 4.1.1.23
   H+ + Orotidine 5'-phosphate → CO2 + UMP C9H11N2O9P  (cytosol)
   Genes: PP_1815

18. Phosphoribosylaminoimidazolesuccinocarboxamide synthase (PRASCSi_copy1), EC 6.3.2.6
   5-amino-1-(5-phospho-D-ribosyl)imidazole-4-carboxylate + ATP C10H12N5O13P3 + L-Aspartate → (S)-2-[5-Amino-1-(5-phospho-D-ribosyl)imidazole-4-carboxamido]succinate + ADP C10H12N5O10P2 + H+ + Phosphate  (cytosol)
   Genes: PP_1240

19. Adenylosuccinate lyase (ADSL2r), EC 4.3.2.2
   (S)-2-[5-Amino-1-(5-phospho-D-ribosyl)imidazole-4-carboxamido]succinate ⇌ 5-Amino-1-(5-Phospho-D-ribosyl)imidazole-4-carboxamide + Fumarate  (cytosol)
   Genes: PP_4016

20. Fumarate dependent DHORD (DHORDfum), EC 1.3.98.1
   Fumarate + (S)-Dihydroorotate → Orotate C5H3N2O4 + Succinate  (cytosol)
   Genes: PP_2095

21. Adenylsuccinate lyase (ADSL1r), EC 4.3.2.2
   N6-(1,2-Dicarboxyethyl)-AMP ⇌ AMP C10H12N5O7P + Fumarate  (cytosol)
   Genes: PP_4016

22. Phosphoribosylaminoimidazolesuccinocarboxamide synthase (PRASCSi_copy2), EC 6.3.2.6
   5-amino-1-(5-phospho-D-ribosyl)imidazole-4-carboxylate + ATP C10H12N5O13P3 + L-Aspartate → (S)-2-[5-Amino-1-(5-phospho-D-ribosyl)imidazole-4-carboxamido]succinate + ADP C10H12N5O10P2 + H+ + Phosphate  (cytosol)
   Genes: PP_1240

23. Adenylosuccinate synthase (ADSS), EC 6.3.4.4
   L-Aspartate + IMP C10H11N4O8P + GTP C10H12N5O14P3 → N6-(1,2-Dicarboxyethyl)-AMP + GDP C10H12N5O11P2 + 2 H+ + Phosphate  (cytosol)
   Genes: PP_4889